168 (SBRG/bigg_models), a genome-scale metabolic model of an organism or community that the file does not name: subsystems with one or two reactions

1. Salmochelin S4 Fe III transport via ton system extracellular
   H+ [periplasm] + Salmochelin-S4-Fe-III [extracellular] -> H+ [cytosol] + Salmochelin-S4-Fe-III [periplasm]
   Genes: (UTI89_C2429 or UTI89_C1118) and (UTI89_C1451 and UTI89_C3425 and UTI89_C3426)
Subsystem: Transport Outer Membrane

1. UROCANH
   H2O + Urocanate -> 4-Imidazolone-5-propanoate  (cytosol) Closed in the default model.
Subsystem: Histidine metabolism

1. Pseudouridylate synthase
   alpha-D-Ribose 5-phosphate + 2 H+ + Uracil -> Pseudouridine 5-phosphate + H2O  (cytosol)
   Genes: UTI89_C2927
Subsystem: Translation

1. L-galactonate transport via proton symport (periplasm)
   L-Galactonate [periplasm] + H+ [periplasm] -> H+ [cytosol] + L-Galactonate [cytosol]
   Genes: UTI89_C4553
Subsystem: Tranpsort, Inner Membrane

1. Tryptophan transaminase, EC 2.6.1.27
   L-Tryptophan + 2-Oxoglutarate <-> Indolepyruvate + L-Glutamate  (cytosol)
   Genes: UTI89_C4629 or UTI89_C4629
Subsystem: Tryptophan metabolism

1. 3-oxoadipyl-CoA thiolase, EC 2.3.1.16, 2.3.1.174
   CoA + 3-Oxoadipyl-CoA -> Acetyl-CoA + Succinyl-CoA  (cytosol)
   Genes: UTI89_C3247
Subsystem: Benzoate degradation

1. Salicylate synthase, EC 4.2.99.21
   Isochorismate -> Pyruvate + salicylate  (cytosol)
   Genes: UTI89_C2178
Subsystem: siderophore biosynthesis

1. Iron transporter
   Iron [extracellular] <-> Iron [periplasm]
   Genes: UTI89_C2181 or UTI89_C2180
2. Iron transporter
   Iron [periplasm] <-> Iron [cytosol]
   Genes: UTI89_C2181 or UTI89_C2180
Subsystem: iron metabolism

1. DAMPK
   dAMP + ATP <-> dADP + ADP  (cytosol)
   Genes: UTI89_C0502
Subsystem: purine metabolism

1. Penicillin transport via outer membrane porin
   Penicillin G [extracellular] <-> Penicillin G [periplasm]
   Genes: UTI89_C0282 or UTI89_C1001 or UTI89_C1618 or UTI89_C2497
2. 6 aminopenicillanic acid transport via outer membrane porin
   6 Aminopenicillanic acid [extracellular] <-> 6 Aminopenicillanic acid [periplasm]
   Genes: UTI89_C0282 or UTI89_C1001 or UTI89_C1618 or UTI89_C2497
Subsystem: penicillin breakdown

1. Phosphoethanolamine lipid IVa transport via vector periplasm to extracellular
   periplasmic lipid A binding protein + 1' Phosphoethanolamin lipidIVa -> 1' Phosphoethanolamin lipidIVa  (periplasm)
   Genes: (UTI89_C3637 and UTI89_C4868 and UTI89_C4869) or (UTI89_C3637 and UTI89_C4868 and UTI89_C4869 and UTI89_C3635)
2. Phosphoethanolamine lipid IVa transport via vector periplasm to extracellular
   1' Phosphoethanolamin lipidIVa [periplasm] -> periplasmic lipid A binding protein [periplasm] + 1' Phosphoethanolamin lipidIVa [extracellular]
   Genes: UTI89_C0061 and UTI89_C0644
Subsystem: Lipopolysaccharide Biosynthesis Recycling

1. Phenylacetic acid transport via outer membrane porin
   Phenylacetic acid [extracellular] <-> Phenylacetic acid [periplasm]
   Genes: UTI89_C0282 or UTI89_C1001 or UTI89_C1618 or UTI89_C2497
Subsystem: Aromatic Acid Breakdown